Lactobacillus kefiranofaciens ZW3 (Tjmoutinho/Lactobacillus): Reactions with no subsystem (part 2 of 2)
Organism: Lactobacillus kefiranofaciens ZW3
278 reactions and 201 genes.

138. 10-methyl-dodecanoyl-ACP:malonyl-[acyl-carrier-protein] C-acyltransferase (decarboxylating) (rxn05375_c), EC 2.3.1.0
   Malonyl-acyl-carrierprotein- + 10-methyl-dodecanoyl-ACP → CO2 + ACP + 12-methyl-3-oxo-tetra-decanoyl-ACP  (cytosol)
   Genes: (1033837_._3_._peg_._1413 or 1033837_._3_._peg_._2221) and 1033837_._3_._peg_._2217

139. 12-methyl-3-oxo-tetra-decanoyl-ACP:NADP+ oxidoreductase (rxn05376_c), EC 1.1.1.0
   NADPH + H+ + 12-methyl-3-oxo-tetra-decanoyl-ACP → NADP + 12-methyl-3-hydroxy-tetra-decanoyl-ACP  (cytosol)

140. 12-methyl-3-hydroxy-tetra-decanoyl-ACP hydro-lyase (rxn05377_c), EC 4.2.1.0
   12-methyl-3-hydroxy-tetra-decanoyl-ACP → H2O + 12-methyl-trans-tetra-dec-2-enoyl-ACP  (cytosol)

141. 12-methyl-trans-tetra-dec-2-enoyl-ACP:NAD+ oxidoreductase (A-specific) (rxn05437_c), EC 1.3.1.0
   NADH + H+ + 12-methyl-trans-tetra-dec-2-enoyl-ACP → NAD + 12-methyl-tetra-decanoyl-ACP  (cytosol)
   Genes: 1033837_._3_._peg_._2227

142. 12-methyl-tetra-decanoyl-ACP:malonyl-[acyl-carrier-protein] C-acyltransferase (decarboxylating) (rxn05379_c), EC 2.3.1.0
   Malonyl-acyl-carrierprotein- + 12-methyl-tetra-decanoyl-ACP → CO2 + ACP + 14-methyl-3-oxo-hexa-decanoyl-ACP  (cytosol)
   Genes: (1033837_._3_._peg_._1413 or 1033837_._3_._peg_._2221) and 1033837_._3_._peg_._2217

143. 14-methyl-3-oxo-hexa-decanoyl-ACP:NADP+ oxidoreductase (rxn05380_c), EC 1.1.1.0
   NADPH + H+ + 14-methyl-3-oxo-hexa-decanoyl-ACP → NADP + 14-methyl-3-hydroxy-hexa-decanoyl-ACP  (cytosol)

144. 14-methyl-3-hydroxy-hexa-decanoyl-ACP hydro-lyase (rxn05381_c), EC 4.2.1.0
   14-methyl-3-hydroxy-hexa-decanoyl-ACP → H2O + 14-methyl-trans-hexa-dec-2-enoyl-ACP  (cytosol)

145. 14-methyl-trans-hexa-dec-2-enoyl-ACP:NAD+ oxidoreductase (A-specific) (rxn05438_c), EC 1.3.1.0
   NADH + H+ + 14-methyl-trans-hexa-dec-2-enoyl-ACP → NAD + 14-methyl-hexa-decanoyl-ACP  (cytosol)
   Genes: 1033837_._3_._peg_._2227

146. DNA replication (rxn13783_c)
   → DNA replication  (cytosol)
   Genes: (1033837_._3_._peg_._1000 or 1033837_._3_._peg_._1585) and (1033837_._3_._peg_._181 or 1033837_._3_._peg_._1871) and (1033837_._3_._peg_._189 or 1033837_._3_._peg_._418 or 1033837_._3_._peg_._986) and 1033837_._3_._peg_._1113 and 1033837_._3_._peg_._1480 and 1033837_._3_._peg_._1873 and 1033837_._3_._peg_._1874 and 1033837_._3_._peg_._1877 and 1033837_._3_._peg_._1878 and 1033837_._3_._peg_._267 and 1033837_._3_._peg_._273 and 1033837_._3_._peg_._455 and 1033837_._3_._peg_._619 and 1033837_._3_._peg_._641 and 1033837_._3_._peg_._799 and 1033837_._3_._peg_._800 and 1033837_._3_._peg_._974 and 1033837_._3_._peg_._993 and 1033837_._3_._peg_._994

147. ATP:D-ribose-5-phosphate 1-phosphotransferase (rxn00771_c), EC 2.7.1.18
   ATP + H+ + ribose-5-phosphate ⇌ ADP + Ribose 1,5-bisphosphate  (cytosol)
   Genes: 1033837_._3_._peg_._1218

148. isohexadecanoyl-phosphatidate cytidylyltransferase (rxn10225_c), EC 2.7.7.41
   CTP + 1,2-diisohexadecanoyl-sn-glycerol 3-phosphate ⇌ PPi + H+ + CDP-1,2-diisohexadecanoylglycerol  (cytosol)
   Genes: 1033837_._3_._peg_._673

149. rxn03463 (rxn03463_c), EC 2.4.99.8
   CMP-N-acetylneuraminate + GT1a ⇌ CMP + H+ + GQ1  (cytosol)
   Genes: 1033837_._3_._peg_._613

150. Acylneuraminyl hydrolase (rxn03465_c), EC 3.2.1.18
   Neu5Ac + GT1b ⇌ H2O + GQ1  (cytosol)
   Genes: 1033837_._3_._peg_._1067

151. Lactose galactohydrolase (rxn00816_c), EC 3.2.1.108, 3.2.1.23
   H2O + LACT ⇌ D-Glucose + Galactose  (cytosol)
   Genes: 1033837_._3_._peg_._507 or 1033837_._3_._peg_._510 or 1033837_._3_._peg_._506 or 1033837_._3_._peg_._510

152. Maltodextrin glucosidase (maltopentaose) (rxn08934_c)
   H2O + Maltopentaose ⇌ D-Glucose + Maltotetraose  (cytosol)
   Genes: 1033837_._3_._peg_._1798 or 1033837_._3_._peg_._1799

153. Maltodextrin glucosidase (maltohexaose) (rxn08935_c)
   H2O + Maltohexaose ⇌ D-Glucose + Maltopentaose  (cytosol)
   Genes: 1033837_._3_._peg_._1798 or 1033837_._3_._peg_._1799

154. Maltodextrin glucosidase (maltotetraose) (rxn08933_c)
   H2O + Maltotetraose ⇌ D-Glucose + Amylotriose  (cytosol)
   Genes: 1033837_._3_._peg_._1798 or 1033837_._3_._peg_._1799

155. D-glucose aldose-ketose-isomerase (rxn00223_c), EC 5.3.1.5
   D-Glucose ⇌ D-Fructose  (cytosol)
   Genes: 1033837_._3_._peg_._1223

156. ATP:D-fructose 6-phosphotransferase (rxn00547_c), EC 2.7.1.1, 2.7.1.4
   ATP + D-Fructose ⇌ ADP + H+ + D-fructose-6-phosphate  (cytosol)
   Genes: 1033837_._3_._peg_._1862

157. ITP:D-fructose-6-phosphate 1-phosphotransferase (rxn00557_c), EC 2.7.1.11
   ITP + D-fructose-6-phosphate ⇌ H+ + IDP + D-fructose-1,6-bisphosphate  (cytosol)
   Genes: 1033837_._3_._peg_._1908 or 1033837_._3_._peg_._1909

158. UTP:D-fructose-6-phosphate 1-phosphotransferase (rxn00556_c), EC 2.7.1.11
   UTP + D-fructose-6-phosphate ⇌ UDP + H+ + D-fructose-1,6-bisphosphate  (cytosol)
   Genes: 1033837_._3_._peg_._1908 or 1033837_._3_._peg_._1909

159. ADP:D-fructose-6-phosphate 1-phosphotransferase (rxn04043_c), EC 2.7.1.146
   ADP + D-fructose-6-phosphate ⇌ AMP + 2 H+ + D-fructose-1,6-bisphosphate  (cytosol)
   Genes: 1033837_._3_._peg_._1374

160. CTP:D-fructose-6-phosphate 1-phosphotransferase (rxn00554_c), EC 2.7.1.11
   CTP + D-fructose-6-phosphate ⇌ H+ + CDP + D-fructose-1,6-bisphosphate  (cytosol)
   Genes: 1033837_._3_._peg_._1908 or 1033837_._3_._peg_._1909

161. D-mannose-6-phosphate aldose-ketose-isomerase (rxn00559_c), EC 5.3.1.8
   D-mannose-6-phosphate ⇌ D-fructose-6-phosphate  (cytosol)
   Genes: 1033837_._3_._peg_._1229

162. D-glucose-6-phosphate aldose-ketose-isomerase (rxn00558_c), EC 5.3.1.9
   D-glucose-6-phosphate ⇌ D-fructose-6-phosphate  (cytosol)
   Genes: 1033837_._3_._peg_._1223

163. beta-D-fructose-2,6-bisphosphate 2-phosphohydrolase (rxn00550_c), EC 3.1.3.46
   H2O + D-Fructose 2,6-bisphosphate ⇌ Phosphate + 2 H+ + D-fructose-6-phosphate  (cytosol)
   Genes: 1033837_._3_._peg_._1529

164. Maltodextrin glucosidase (maltoheptaose) (rxn08936_c)
   H2O + Maltoheptaose ⇌ D-Glucose + Maltohexaose  (cytosol)
   Genes: 1033837_._3_._peg_._1798 or 1033837_._3_._peg_._1799

165. beta-glucosidase (methyl-alpha-D-glucoside) (rxn09978_c), EC 3.2.1.21
   H2O + alpha-Methyl-D-glucoside ⇌ D-Glucose + Methanol  (cytosol)
   Genes: 1033837_._3_._peg_._1067

166. beta-glucosidase (rxn09979_c), EC 3.2.1.21
   H2O + beta-Methylglucoside ⇌ D-Glucose + Methanol  (cytosol)
   Genes: 1033837_._3_._peg_._1067

167. Gal-beta1->3GalNAc-beta1->4Gal-beta1->4Glc-beta1->1'Cer galactohydrolase (rxn03462_c), EC 3.2.1.23
   H2O + GA1 ⇌ Galactose + GA2  (cytosol)
   Genes: 1033837_._3_._peg_._510

168. rxn06752 (rxn06752_c), EC 3.2.1.18
   H2O + GM2 ⇌ Neu5Ac + GA2  (cytosol)
   Genes: 1033837_._3_._peg_._1067

169. rxn06394 (rxn06394_c), EC 3.2.1.18
   Neu5Ac + LacCer ⇌ H2O + GM3  (cytosol)
   Genes: 1033837_._3_._peg_._1067

170. rxn03467 (rxn03467_c), EC 3.2.1.18
   H2O + GT1b ⇌ Neu5Ac + GD1b  (cytosol)
   Genes: 1033837_._3_._peg_._1067

171. rxn06760 (rxn06760_c), EC 3.2.1.18
   Neu5Ac + GM1 ⇌ H2O + GD1a  (cytosol)
   Genes: 1033837_._3_._peg_._1067

172. rxn03185 (rxn03185_c), EC 2.4.99.8
   CMP-N-acetylneuraminate + GD1a ⇌ CMP + H+ + GT1b  (cytosol)
   Genes: 1033837_._3_._peg_._613

173. rxn06759 (rxn06759_c), EC 2.4.99.8
   CMP-N-acetylneuraminate + GM1 ⇌ CMP + H+ + GD1b  (cytosol)
   Genes: 1033837_._3_._peg_._613

174. ATP:nucleoside-phosphate phosphotransferase (rxn05814_c), EC 2.7.4.4
   ATP + Nucleoside phosphate ⇌ ADP + NDP  (cytosol)
   Genes: 1033837_._3_._peg_._617

175. CDP-diacylglycerol synthetase (n-C14:1) (rxn08308_c), EC 2.7.7.41
   CTP + 1,2-ditetradec-7-enoyl-sn-glycerol 3-phosphate ⇌ PPi + H+ + CDP-1,2-ditetradec-7-enoylglycerol  (cytosol)
   Genes: 1033837_._3_._peg_._673

176. O3-acetyl-L-serine:thiosulfate 2-amino-2-carboxyethyltransferase (reducing, L-cysteine-forming) (rxn05733_c), EC 2.5.1.47, 2.5.1.49
   H2S2O3 + O-Acetyl-L-serine + trdrd → Acetate + H+ + Sulfite + L-Cysteine + trdox  (cytosol)
   Genes: 1033837_._3_._peg_._696

177. citrate oxaloacetate-lyase (forming acetate from the pro-S carboxymethyl group of citrate) (rxn00265_c), EC 4.1.3.6
   Citrate ⇌ Acetate + Oxaloacetate  (cytosol)
   Genes: 1033837_._3_._peg_._1035 or 1033837_._3_._peg_._1034 or 1033837_._3_._peg_._1036

178. NADH dehydrogenase (menaquinone-8 & 0 protons) (rxn08971_c), EC 1.6.5.3
   NADH + H+ + Menaquinone 8 → NAD + Menaquinol 8  (cytosol)
   Genes: 1033837_._3_._peg_._361

179. quinone reductase (rxn08976_c), EC 1.6.5.2, 1.6.5.3
   NADH + H+ + 2-Demethylmenaquinone 8 → NAD + 2-Demethylmenaquinol 8  (cytosol)
   Genes: 1033837_._3_._peg_._361

180. rxn02687 (rxn02687_c), EC 1.1.1.379, 1.2.1.-
   NAD + (R)-Mandelate ⇌ NADH + H+ + Benzoylformate  (cytosol)
   Genes: 1033837_._3_._peg_._1094

181. 2-Aryl-2-methylmalonate carboxy-lyase (rxn03509_c), EC 4.1.1.76
   H+ + 2-Aryl-2-methylmalonate ⇌ CO2 + 2-Arylpropionate  (cytosol)
   Genes: 1033837_._3_._peg_._286

182. ATP:sedoheptulose 1-phosphotransferase (rxn02703_c), EC 2.7.1.3
   ATP + Volemulose ⇌ ADP + Sedoheptulose 1-phosphate  (cytosol)
   Genes: 1033837_._3_._peg_._1606

183. reduced-riboflavin:NAD+ oxidoreductase (rxn08521_c), EC 1.5.1.30, 1.5.1.41
   NADH + 2 H+ + Riboflavin ⇌ NAD + Reduced riboflavin  (cytosol)
   Genes: 1033837_._3_._peg_._610

184. NAD kinase (dTTP) (rxn10060_c), EC 2.7.1.23
   NAD + TTP ⇌ NADP + H+ + dTDP  (cytosol)
   Genes: 1033837_._3_._peg_._1321

185. methionyl aminopeptidase (rxn12638_c)
   H2O + gly-pro-L → Glycine + L-Proline  (cytosol)
   Genes: 1033837_._3_._peg_._1346 or 1033837_._3_._peg_._606

186. isotetradecanoyl-phosphatidate cytidylyltransferase (rxn10222_c), EC 2.7.7.41
   CTP + 1,2-diisotetradecanoyl-sn-glycerol 3-phosphate ⇌ PPi + H+ + CDP-1,2-diisotetradecanoylglycerol  (cytosol)
   Genes: 1033837_._3_._peg_._673

187. lactate oxidation (rxn08792_c), EC 1.1.2.3
   L-Lactate + Ubiquinone-8 → Pyruvate + Ubiquinol-8  (cytosol)
   Genes: 1033837_._3_._peg_._1044 or 1033837_._3_._peg_._2345 or 1033837_._3_._peg_._480

188. Biuret amidohydrolase (rxn03848_c), EC 3.5.1.84
   H2O + H+ + Biuret ⇌ CO2 + NH3 + Urea  (cytosol)
   Genes: 1033837_._3_._peg_._1123 or 1033837_._3_._peg_._2072

189. 14-methyl-trans-pentadec-2-enoyl-ACP:NAD+ oxidoreductase (A-specific) (rxn05450_c), EC 1.3.1.0
   NADH + H+ + 14-methyl-trans-pentadec-2-enoyl-ACP → NAD + 14-methyl-pentadecanoyl-ACP  (cytosol)
   Genes: 1033837_._3_._peg_._2227

190. Undecaprenyl-diphospho-N-acetylmuramoyl-(N-acetylglucosamine)- (rxn03406_c), EC 6.3.1.2
   ATP + NH3 + Undecaprenyl-diphospho-N-acetylmuramoyl-(N-acetylglucosamine)-L-alanyl-D-glutamyl-L-lysyl-D-alanyl-D-alanine → ADP + Phosphate + H+ + Undecaprenyl-diphospho-N-acetylmuramoyl-(N-acetylglucosamine)-L-alanyl-D-glutaminyl-L-lysyl-D-alanyl-D-alanine  (cytosol)
   Genes: 1033837_._3_._peg_._493

191. 10-methyl-trans-undec-2-enoyl-ACP:NAD+ oxidoreductase (A-specific) (rxn05448_c), EC 1.3.1.0
   NADH + H+ + 10-methyl-trans-undec-2-enoyl-ACP → NAD + 10-methyl-undecanoyl-ACP  (cytosol)
   Genes: 1033837_._3_._peg_._2227

192. 10-methyl-undecanoyl-ACP:malonyl-[acyl-carrier-protein] C-acyltransferase (decarboxylating) (rxn05425_c), EC 2.3.1.0
   Malonyl-acyl-carrierprotein- + 10-methyl-undecanoyl-ACP → CO2 + ACP + 12-methyl-3-oxo-tridecanoyl-ACP  (cytosol)
   Genes: (1033837_._3_._peg_._1413 or 1033837_._3_._peg_._2221) and 1033837_._3_._peg_._2217

193. 6-methyl-trans-hept-2-enoyl-ACP:NAD+ oxidoreductase (A-specific) (rxn05446_c), EC 1.3.1.0
   NADH + H+ + 6-methyl-trans-hept-2-enoyl-ACP → NAD + 6-methyl-heptanoyl-ACP  (cytosol)
   Genes: 1033837_._3_._peg_._2227

194. 6-methyl-heptanoyl-ACP:malonyl-[acyl-carrier-protein] C-acyltransferase (decarboxylating) (rxn05417_c), EC 2.3.1.0
   Malonyl-acyl-carrierprotein- + 6-methyl-heptanoyl-ACP → CO2 + ACP + 8-methyl-3-oxo-nonanoyl-ACP  (cytosol)
   Genes: (1033837_._3_._peg_._1413 or 1033837_._3_._peg_._2221) and 1033837_._3_._peg_._2217

195. guanylate kinase (GMP:dATP) (rxn09562_c)
   H+ + dATP + GMP ⇌ GDP + dADP  (cytosol)
   Genes: 1033837_._3_._peg_._617

196. rxn03282 (rxn03282_c), EC 1.1.1.1
   NAD + 5beta-Cholestane-3alpha,7alpha,26-triol ⇌ NADH + H+ + 3alpha,7alpha-Dihydroxy-5beta-cholestan-26-al  (cytosol)
   Genes: 1033837_._3_._peg_._1084 or 1033837_._3_._peg_._1558 or 1033837_._3_._peg_._915 or 1033837_._3_._peg_._916

197. Isomaltose 6-alpha-D-glucanohydrolase (rxn01259_c), EC 3.2.1.10
   H2O + Brachiose → 2 D-Glucose  (cytosol)
   Genes: 1033837_._3_._peg_._1798 or 1033837_._3_._peg_._1799

198. RNA transcription (rxn13784_c)
   → RNA transcription  (cytosol)
   Genes: 1033837_._3_._peg_._1880 and 1033837_._3_._peg_._2083 and 1033837_._3_._peg_._2084 and 1033837_._3_._peg_._211 and 1033837_._3_._peg_._2358 and 1033837_._3_._peg_._2359 and 1033837_._3_._peg_._640 and 1033837_._3_._peg_._678 and 1033837_._3_._peg_._731

199. CDP-diacylglycerol synthetase (n-C12:0) (rxn08306_c), EC 2.7.7.41
   CTP + 1,2-didodecanoyl-sn-glycerol 3-phosphate ⇌ PPi + H+ + CDP-1,2-didodecanoylglycerol  (cytosol)
   Genes: 1033837_._3_._peg_._673

200. alpha-D-Hexose 1-phosphate 1,6-phosphomutase (rxn02379_c), EC 5.4.2.2
   alpha-D-Hexose 1-phosphate ⇌ alpha-D-Hexose 6-phosphate  (cytosol)
   Genes: 1033837_._3_._peg_._1794

201. aminopeptidase (rxn12643_c), EC 3.4.13.18
   H2O + Ala-Leu → L-Alanine + L-Leucine  (cytosol)
   Genes: 1033837_._3_._peg_._1346 or 1033837_._3_._peg_._606

202. isotetradecanoyl-lipoteichoic acid synthesis (n=24), linked, unsubstituted (rxn10294_c), EC 2.7.8.12
   24 CDPglycerol + Diglucosyl-1,2 diisotetradecanoylglycerol ⇌ 24 CMP + 24 H+ + Isotetradecanoyllipoteichoic acid (n=24), linked, unsubstituted  (cytosol)
   Genes: 1033837_._3_._peg_._1485

203. isotetradecanoyl-lipoteichoic acid synthesis (n=24), unlinked, D-alanine substituted (rxn10321_c)
   24 ATP + 24 D-Alanine + Isotetradecanoyllipoteichoic acid (n=24), linked, unsubstituted → 24 PPi + 24 AMP + 48 H+ + Isotetradecanoyllipoteichoic acid (n=24), linked, D-alanine substituted  (cytosol)
   Genes: 1033837_._3_._peg_._2015

204. isotetradecanoyl-lipoteichoic acid synthesis (n=24), linked, glucose substituted (rxn10303_c), EC 2.4.1.52
   24 UDP-glucose + Isotetradecanoyllipoteichoic acid (n=24), linked, unsubstituted ⇌ 24 UDP + Isotetradecanoyllipoteichoic acid (n=24), linked, glucose substituted  (cytosol)
   Genes: 1033837_._3_._peg_._1490

205. Secondary_alcohol:NAD+ oxidoreductase (rxn05872_c), EC 1.1.1.1
   NAD + Secondary alcohol ⇌ NADH + H+ + Ketone  (cytosol)
   Genes: 1033837_._3_._peg_._1084 or 1033837_._3_._peg_._1558 or 1033837_._3_._peg_._915 or 1033837_._3_._peg_._916

206. Protein biosynthesis (rxn13782_c)
   → Protein biosynthesis  (cytosol)
   Genes: (1033837_._3_._peg_._247 or 1033837_._3_._peg_._486) and 1033837_._3_._peg_._1003 and 1033837_._3_._peg_._1019 and 1033837_._3_._peg_._1020 and 1033837_._3_._peg_._1111 and 1033837_._3_._peg_._1112 and 1033837_._3_._peg_._1138 and 1033837_._3_._peg_._1161 and 1033837_._3_._peg_._1186 and 1033837_._3_._peg_._1475 and 1033837_._3_._peg_._1476 and 1033837_._3_._peg_._1477 and 1033837_._3_._peg_._1566 and 1033837_._3_._peg_._1868 and 1033837_._3_._peg_._1870 and 1033837_._3_._peg_._1872 and 1033837_._3_._peg_._1879 and 1033837_._3_._peg_._192 and 1033837_._3_._peg_._193 and 1033837_._3_._peg_._194 and 1033837_._3_._peg_._195 and 1033837_._3_._peg_._196 and 1033837_._3_._peg_._197 and 1033837_._3_._peg_._198 and 1033837_._3_._peg_._199 and 1033837_._3_._peg_._200 and 1033837_._3_._peg_._201 and 1033837_._3_._peg_._202 and 1033837_._3_._peg_._203 and 1033837_._3_._peg_._204 and 1033837_._3_._peg_._205 and 1033837_._3_._peg_._209 and 1033837_._3_._peg_._210 and 1033837_._3_._peg_._212 and 1033837_._3_._peg_._217 and 1033837_._3_._peg_._218 and 1033837_._3_._peg_._2275 and 1033837_._3_._peg_._2292 and 1033837_._3_._peg_._2297 and 1033837_._3_._peg_._2339 and 1033837_._3_._peg_._2351 and 1033837_._3_._peg_._2355 and 1033837_._3_._peg_._2361 and 1033837_._3_._peg_._2362 and 1033837_._3_._peg_._2364 and 1033837_._3_._peg_._2365 and 1033837_._3_._peg_._2366 and 1033837_._3_._peg_._2367 and 1033837_._3_._peg_._2368 and 1033837_._3_._peg_._2369 and 1033837_._3_._peg_._238 and 1033837_._3_._peg_._239 and 1033837_._3_._peg_._251 and 1033837_._3_._peg_._260 and 1033837_._3_._peg_._320 and 1033837_._3_._peg_._363 and 1033837_._3_._peg_._402 and 1033837_._3_._peg_._456 and 1033837_._3_._peg_._460 and 1033837_._3_._peg_._461 and 1033837_._3_._peg_._477 and 1033837_._3_._peg_._478 and 1033837_._3_._peg_._604 and 1033837_._3_._peg_._605 and 1033837_._3_._peg_._620 and 1033837_._3_._peg_._628 and 1033837_._3_._peg_._650 and 1033837_._3_._peg_._653 and 1033837_._3_._peg_._668 and 1033837_._3_._peg_._721 and 1033837_._3_._peg_._728 and 1033837_._3_._peg_._729 and 1033837_._3_._peg_._757

207. CDP-diacylglycerol synthetase (n-C16:1) (rxn08310_c), EC 2.7.7.41
   CTP + 1,2-dihexadec-9-enoyl-sn-glycerol 3-phosphate ⇌ PPi + H+ + CDP-1,2-dihexadec-9-enoylglycerol  (cytosol)
   Genes: 1033837_._3_._peg_._673

208. anteisopentadecanoyl-phosphatidate cytidylyltransferase (rxn10224_c), EC 2.7.7.41
   CTP + 1,2-dianteisopentadecanoyl-sn-glycerol 3-phosphate ⇌ PPi + H+ + CDP-1,2-dianteisopentadecanoylglycerol  (cytosol)
   Genes: 1033837_._3_._peg_._673

209. Maltodextrin glucosidase (dextrin) (rxn09989_c)
   5 H2O + Dextrin → 6 D-Glucose  (cytosol)
   Genes: 1033837_._3_._peg_._1798 or 1033837_._3_._peg_._1799

210. UDPglucosamine 4-epimerase (rxn02737_c), EC 5.1.3.16
   UDP-glucosamine ⇌ UDP-galactosamine  (cytosol)
   Genes: 1033837_._3_._peg_._505

211. Arbutin 6-phosphate glucohydrolase (rxn08025_c), EC 3.2.1.86
   H2O + Arbutin-6P ⇌ D-glucose-6-phosphate + Quinol  (cytosol)
   Genes: 1033837_._3_._peg_._1067 or 1033837_._3_._peg_._1071 or 1033837_._3_._peg_._1082 or 1033837_._3_._peg_._1083 or 1033837_._3_._peg_._1242 or 1033837_._3_._peg_._1243

212. 6-phospho-beta-glucosidase (rxn09992_c)
   H2O + Salicin-6P → D-glucose-6-phosphate + Saligenin  (cytosol)
   Genes: 1033837_._3_._peg_._1067 or 1033837_._3_._peg_._1071 or 1033837_._3_._peg_._1082 or 1033837_._3_._peg_._1083 or 1033837_._3_._peg_._1242 or 1033837_._3_._peg_._1243

213. ATP:erythritol 4-phosphotransferase (rxn01754_c), EC 2.7.1.27
   ATP + Phycite ⇌ ADP + D-Erythritol 4-phosphate  (cytosol)
   Genes: 1033837_._3_._peg_._1803

214. 3-Oxooctodecanoyl-ACP:malonyl-[acyl-carrier-protein] C-acyltransferase (decarboxylating) (rxn05460_c), EC 2.3.1.0
   hexadecanoyl-acp + Malonyl-acyl-carrierprotein- → CO2 + ACP + 3-Oxooctodecanoyl-ACP  (cytosol)
   Genes: (1033837_._3_._peg_._1413 or 1033837_._3_._peg_._2221) and 1033837_._3_._peg_._2217

215. rxn04132 (rxn04132_c)
   H2O + 5-Hydroxyisourate → CO2 + H+ + (R)-Allantoin  (cytosol)

216. L-Lactate dehydrogenase (menaquinone) (rxn08793_c), EC 1.1.2.3
   L-Lactate + Menaquinone 8 → Pyruvate + Menaquinol 8  (cytosol)
   Genes: 1033837_._3_._peg_._1044 or 1033837_._3_._peg_._2345 or 1033837_._3_._peg_._480

217. anteisopentadecanoyl-lipoteichoic acid synthesis (n=24), linked, unsubstituted (rxn10296_c), EC 2.7.8.12
   24 CDPglycerol + Diglucosyl-1,2 dianteisopentadecanoylglycerol ⇌ 24 CMP + 24 H+ + Anteisopentadecanoyllipoteichoic acid (n=24), linked, unsubstituted  (cytosol)
   Genes: 1033837_._3_._peg_._1485

218. anteisopentadecanoyl-lipoteichoic acid synthesis (n=24), linked, glucose substituted (rxn10305_c), EC 2.4.1.52
   24 UDP-glucose + Anteisopentadecanoyllipoteichoic acid (n=24), linked, unsubstituted ⇌ 24 UDP + Anteisopentadecanoyllipoteichoic acid (n=24), linked, glucose substituted  (cytosol)
   Genes: 1033837_._3_._peg_._1490

219. anteisopentadecanoyl-lipoteichoic acid synthesis (n=24), unlinked, D-alanine substituted (rxn10323_c)
   24 ATP + 24 D-Alanine + Anteisopentadecanoyllipoteichoic acid (n=24), linked, unsubstituted → 24 PPi + 24 AMP + 47 H+ + Anteisopentadecanoyllipoteichoic acid (n=24), linked, D-alanine substituted  (cytosol)
   Genes: 1033837_._3_._peg_._2015

220. ATP:protein-L-histidine N(pi)-phosphotransferase (rxn06197_c), EC 2.7.13.1
   ATP + Protein histidine ⇌ ADP + H+ + Protein N-pros-phosphohistidine  (cytosol)
   Genes: 1033837_._3_._peg_._1230 or 1033837_._3_._peg_._1552 or 1033837_._3_._peg_._1553 or 1033837_._3_._peg_._1554 or 1033837_._3_._peg_._1555 or 1033837_._3_._peg_._1800 or 1033837_._3_._peg_._497

221. CDP-diacylglycerol synthetase (n-C18:1) (rxn08312_c), EC 2.7.7.41
   CTP + 1,2-dioctadec-11-enoyl-sn-glycerol 3-phosphate ⇌ PPi + H+ + CDP-1,2-dioctadec-11-enoylglycerol  (cytosol)
   Genes: 1033837_._3_._peg_._673

222. rxn06750 (rxn06750_c), EC 2.4.99.8
   CMP-N-acetylneuraminate + GM2 ⇌ CMP + H+ + GD2  (cytosol)
   Genes: 1033837_._3_._peg_._613

223. CDP-diacylglycerol synthetase (n-C16:0) (rxn08309_c), EC 2.7.7.41
   CTP + 1,2-dihexadecanoyl-sn-glycerol 3-phosphate ⇌ PPi + H+ + CDP-1,2-dihexadecanoylglycerol  (cytosol)
   Genes: 1033837_._3_._peg_._673

224. 4-methyl-trans-pent-2-enoyl-ACP:NAD+ oxidoreductase (A-specific) (rxn05445_c), EC 1.3.1.0
   NADH + H+ + 4-methyl-trans-pent-2-enoyl-ACP → NAD + 4-methyl-pentanoyl-ACP  (cytosol)
   Genes: 1033837_._3_._peg_._2227

225. 4-methyl-pentanoyl-ACP:malonyl-[acyl-carrier-protein] C-acyltransferase (decarboxylating) (rxn05413_c), EC 2.3.1.0
   Malonyl-acyl-carrierprotein- + 4-methyl-pentanoyl-ACP → CO2 + ACP + 6-methyl-3-oxo-heptanoyl-ACP  (cytosol)
   Genes: (1033837_._3_._peg_._1413 or 1033837_._3_._peg_._2221) and 1033837_._3_._peg_._2217

226. 12-methyl-trans-tridec-2-enoyl-ACP:NAD+ oxidoreductase (A-specific) (rxn05449_c), EC 1.3.1.0
   NADH + H+ + 12-methyl-trans-tridec-2-enoyl-ACP → NAD + 12-methyl-tridecanoyl-ACP  (cytosol)
   Genes: 1033837_._3_._peg_._2227

227. 12-methyl-tridecanoyl-ACP:malonyl-[acyl-carrier-protein] C-acyltransferase (decarboxylating) (rxn05429_c), EC 2.3.1.0
   Malonyl-acyl-carrierprotein- + 12-methyl-tridecanoyl-ACP → CO2 + ACP + 14-methyl-3-oxo-pentadecanoyl-ACP  (cytosol)
   Genes: (1033837_._3_._peg_._1413 or 1033837_._3_._peg_._2221) and 1033837_._3_._peg_._2217

228. [Protein]-L-serine epimerase (rxn06870_c), EC 5.1.1.16
   Protein serine ⇌ [Protein]-D-serine  (cytosol)
   Genes: 1033837_._3_._peg_._328

229. ADP:D-ribose-5-phosphate adenylyltransferase (rxn00773_c), EC 2.7.7.35
   ADP + ribose-5-phosphate ⇌ Phosphate + ADPribose  (cytosol)
   Genes: 1033837_._3_._peg_._1492 or 1033837_._3_._peg_._1659

230. isopentadecanoyl-lipoteichoic acid synthesis (n=24), linked, unsubstituted (rxn10295_c), EC 2.7.8.12
   24 CDPglycerol + Diglucosyl-1,2 diisopentadecanoylglycerol ⇌ 24 CMP + 24 H+ + Isopentadecanoyllipoteichoic acid (n=24), linked, unsubstituted  (cytosol)
   Genes: 1033837_._3_._peg_._1485

231. isopentadecanoyl-lipoteichoic acid synthesis (n=24), linked, glucose substituted (rxn10304_c), EC 2.4.1.52
   24 UDP-glucose + Isopentadecanoyllipoteichoic acid (n=24), linked, unsubstituted ⇌ 24 UDP + Isopentadecanoyllipoteichoic acid (n=24), linked, glucose substituted  (cytosol)
   Genes: 1033837_._3_._peg_._1490

232. isopentadecanoyl-lipoteichoic acid synthesis (n=24), unlinked, D-alanine substituted (rxn10322_c)
   24 ATP + 24 D-Alanine + Isopentadecanoyllipoteichoic acid (n=24), linked, unsubstituted → 24 PPi + 24 AMP + 48 H+ + Isopentadecanoyllipoteichoic acid (n=24), linked, D-alanine substituted  (cytosol)
   Genes: 1033837_._3_._peg_._2015

233. CMP-N-acetylneuraminate:alpha-N-acetylneuraminyl-2,3-beta-D-galactoside alpha-2,8-N-acetylneuraminyltransferase (rxn06728_c), EC 2.4.99.8
   CMP-N-acetylneuraminate + alpha-N-Acetylneuraminyl-2,3-beta-D-galactosyl-R ⇌ CMP + H+ + alpha-N-Acetylneuraminyl-2,8-alpha-N-acetylneuraminyl-2,3-beta-D- galactosyl-R  (cytosol)
   Genes: 1033837_._3_._peg_._613

234. Lysolecithin 2,3-acylmutase (rxn02391_c), EC 5.4.1.1
   3-Lysolecithin ⇌ 2-Lysolecithin  (cytosol)
   Genes: 1033837_._3_._peg_._1251

235. isopentadecanoyl-phosphatidate cytidylyltransferase (rxn10223_c), EC 2.7.7.41
   CTP + 1,2-diisopentadecanoyl-sn-glycerol 3-phosphate ⇌ PPi + H+ + CDP-1,2-diisopentadecanoylglycerol  (cytosol)
   Genes: 1033837_._3_._peg_._673

236. Dihydrolipoamide:NAD+ oxidoreductase (rxn01241_c), EC 1.8.1.4
   NAD + Dihydrolipoamide ⇌ NADH + H+ + Lipoamide  (cytosol)
   Genes: 1033837_._3_._peg_._840

237. 6-phospho-beta-D-glucosyl-(1->4)-D-glucose 6-phosphoglucohydrolase (rxn00608_c), EC 3.2.1.86
   H2O + cellobiose 6-phoshate → D-Glucose + D-glucose-6-phosphate  (cytosol)
   Genes: (1033837_._3_._peg_._1067 or 1033837_._3_._peg_._1071 or 1033837_._3_._peg_._1082 or 1033837_._3_._peg_._1083 or 1033837_._3_._peg_._1242 or 1033837_._3_._peg_._1243) or (1033837_._3_._peg_._1067 or 1033837_._3_._peg_._1071 or 1033837_._3_._peg_._1082 or 1033837_._3_._peg_._1083 or 1033837_._3_._peg_._1242 or 1033837_._3_._peg_._1243)

238. 8-methyl-trans-non-2-enoyl-ACP:NAD+ oxidoreductase (A-specific) (rxn05447_c), EC 1.3.1.0
   NADH + H+ + 8-methyl-trans-non-2-enoyl-ACP → NAD + 8-methyl-nonanoyl-ACP  (cytosol)
   Genes: 1033837_._3_._peg_._2227

239. 8-methyl-nonanoyl-ACP:malonyl-[acyl-carrier-protein] C-acyltransferase (decarboxylating) (rxn05421_c), EC 2.3.1.0
   Malonyl-acyl-carrierprotein- + 8-methyl-nonanoyl-ACP → CO2 + ACP + 10-methyl-3-oxo-undecanoyl-ACP  (cytosol)
   Genes: (1033837_._3_._peg_._1413 or 1033837_._3_._peg_._2221) and 1033837_._3_._peg_._2217

240. myristoyl-lipoteichoic acid synthesis (n=24), linked, unsubstituted (rxn10290_c), EC 2.7.8.12
   24 CDPglycerol + Diglucosyl-1,2 dimyristoylglycerol ⇌ 24 CMP + 24 H+ + Myristoyllipoteichoic acid (n=24), linked, unsubstituted  (cytosol)
   Genes: 1033837_._3_._peg_._1485

241. myristoyl-lipoteichoic acid synthesis (n=24), unlinked, D-alanine substituted (rxn10317_c)
   24 ATP + 24 D-Alanine + Myristoyllipoteichoic acid (n=24), linked, unsubstituted → 24 PPi + 24 AMP + 50 H+ + Myristoyllipoteichoic acid (n=24), linked, D-alanine substituted  (cytosol)
   Genes: 1033837_._3_._peg_._2015

242. myristoyl-lipoteichoic acid synthesis (n=24), linked, glucose substituted (rxn10299_c), EC 2.4.1.52
   24 UDP-glucose + Myristoyllipoteichoic acid (n=24), linked, unsubstituted ⇌ 24 UDP + Myristoyllipoteichoic acid (n=24), linked, glucose substituted  (cytosol)
   Genes: 1033837_._3_._peg_._1490

243. Undecaprenyl-diphospho-N-acetylmuramoyl-(N-acetylglucosamine)- (rxn03409_c), EC 6.3.1.2
   ATP + NH3 + Undecaprenyl-diphospho-N-acetylmuramoyl--N-acetylglucosamine-L-ala-D-glu-meso-2-6-diaminopimeloyl-D-ala-D-ala → ADP + Phosphate + H+ + Undecaprenyl-diphospho-N-acetylmuramoyl-(N-acetylglucosamine)-L-alanyl-D-glutaminyl-meso-2,6-diaminopimeloyl-D-alanyl-D-alanine  (cytosol)
   Genes: 1033837_._3_._peg_._493

244. CDP-glycerol:poly(glycerophosphate) glycerophosphotransferase (rxn10192_c), EC 2.7.8.12
   45 CDPglycerol + N-Acetyl-beta-D-mannosaminyl-1,4-N-acetyl-D- glucosaminyldiphosphoundecaprenol ⇌ 45 CMP + 45 H+ + Prenol-45n teichoic acid  (cytosol)
   Genes: 1033837_._3_._peg_._1485 and 1033837_._3_._peg_._1485

245. Poly(glycerol-phosphate) alpha-glucosyltransferase (rxn10193_c), EC 2.4.1.52
   45 UDP-glucose + Prenol-45n teichoic acid ⇌ 45 UDP + Prenol-45n teichoic acid-glucose substituted  (cytosol)
   Genes: 1033837_._3_._peg_._1490

246. D-alanine-poly(phosphoribitol) ligase (rxn10191_c), EC 6.1.1.13
   45 ATP + 45 D-Alanine + Prenol-45n teichoic acid → 45 PPi + 45 AMP + 90 H+ + Prenol-45n teichoic acid-alanine substituted  (cytosol)
   Genes: 1033837_._3_._peg_._2012 and 1033837_._3_._peg_._2013 and 1033837_._3_._peg_._2015

247. adenylate kinase (Inorganic triphosphate) (rxn10052_c)
   AMP + Triphosphate ⇌ ADP + PPi  (cytosol)
   Genes: 1033837_._3_._peg_._207

248. rxn04133 (rxn04133_c)
   H2O + 5-Hydroxyisourate → CO2 + H+ + Allantoin  (cytosol)

249. palmitoyl-lipoteichoic acid synthesis (n=24), linked, unsubstituted (rxn10289_c), EC 2.7.8.12
   24 CDPglycerol + Diglucosyl-1,2 dipalmitoylglycerol ⇌ 24 CMP + 24 H+ + Palmitoyllipoteichoic acid (n=24), linked, unsubstituted  (cytosol)
   Genes: 1033837_._3_._peg_._1485

250. palmitoyl-lipoteichoic acid synthesis (n=24), linked, glucose substituted (rxn10298_c), EC 2.4.1.52
   24 UDP-glucose + Palmitoyllipoteichoic acid (n=24), linked, unsubstituted ⇌ 24 UDP + Palmitoyllipoteichoic acid (n=24), linked, glucose substituted  (cytosol)
   Genes: 1033837_._3_._peg_._1490

251. palmitoyl-lipoteichoic acid synthesis (n=24), unlinked, D-alanine substituted (rxn10316_c)
   24 ATP + 24 D-Alanine + Palmitoyllipoteichoic acid (n=24), linked, unsubstituted → 24 PPi + 24 AMP + 48 H+ + Palmitoyllipoteichoic acid (n=24), linked, D-alanine substituted  (cytosol)
   Genes: 1033837_._3_._peg_._2015

252. hydrogen peroxide reductase (thioredoxin) (rxn09296_c), EC 1.11.1.-
   H2O2 + trdrd → 2 H2O + trdox  (cytosol)
   Genes: Thioredoxin

253. trans-Octodec-2-enoyl-ACP:NAD+ oxidoreductase (A-specific) (rxn05464_c), EC 1.3.1.0
   NADH + H+ + trans-Octodec-2-enoyl-ACP → NAD + Octodecanoyl-ACP  (cytosol)
   Genes: 1033837_._3_._peg_._2227

254. CDP-diacylglycerol synthetase (n-C14:0) (rxn08307_c), EC 2.7.7.41
   CTP + 1,2-ditetradecanoyl-sn-glycerol 3-phosphate ⇌ PPi + H+ + CDP-1,2-ditetradecanoylglycerol  (cytosol)
   Genes: 1033837_._3_._peg_._673

255. 2-dehydropantoate formaldehyde-lyase (3-methyl-2-oxobutanoate-forming) (rxn00905_c), EC 2.1.2.11, 4.1.2.12
   2-Dehydropantoate ⇌ Formaldehyde + 3-Methyl-2-oxobutanoate  (cytosol)
   Genes: 1033837_._3_._peg_._1966

256. formaldehyde:NAD+ oxidoreductase (mycothiol-formylating) (rxn03618_c), EC 1.2.1.-, 1.2.1.66
   NAD + Formaldehyde + Mycothiol ⇌ NADH + H+ + S-Formylmycothiol  (cytosol)
   Genes: 1033837_._3_._peg_._1094

257. 2-octaprenylphenol hydroxylase (rxn12225_c)
   O2 + 2 2-Octaprenylphenol → 2 2-Octaprenyl-6-hydroxyphenol  (cytosol)

258. cob(II)yrinic acid a,c-diamide reductase (rxn10482_c)
   NAD + H+ + 2 Cob(I)yrinate diamide → NADH + 2 Cob(II)yrinate diamide  (cytosol)

259. Adenosine 3',5'-bisphosphate 3'-phosphohydrolase (rxn00137_c), EC 3.1.3.7
   H2O + Adenosine 3-5-bisphosphate → Phosphate + AMP  (cytosol)

260. 2-octaprenyl-6-methoxyphenol hydroxylase (rxn12224_c)
   O2 + 2-Octaprenyl-6-methoxyphenol → H2O + 2-Octaprenyl-6-methoxy-1,4-benzoquinone  (cytosol)

261. trans-hexaprenyltranstransferase (rxn03891_c), EC 2.5.1.-, 2.5.1.30
   Isopentenyldiphosphate + all-trans-Hexaprenyl diphosphate → PPi + H+ + all-trans-Heptaprenyl diphosphate  (cytosol)

262. rxn12008 (rxn12008_c), EC 2.5.1.-
   Isopentenyldiphosphate + all-trans-Heptaprenyl diphosphate → PPi + H+ + Farnesylfarnesylgeraniol  (cytosol)

263. Lysophospholipase L2 (2-acylglycerophosphoethanolamine, n-C18:0) (rxn08843_c), EC 3.1.1.5
   H+ + Glycerophosphoethanolamine + ocdca → H2O + 2-Acyl-sn-glycero-3-phosphoethanolamine (n-C18:0)  (cytosol)

264. Phospholipase A1 (phosphatidylethanolamine, n-C18:0) (periplasm) (rxn09135_c), EC 3.1.1.32
   H+ + ocdca + 2-Acyl-sn-glycero-3-phosphoethanolamine (n-C18:0) → H2O + phosphatidylethanolamine dioctadecanoyl  (cytosol)

265. TECA4S (rxn10197_c)
   H2O + 30 UDP-glucose + 30 UDP-N-acetyl-D-galactosamine → 30 UDP + 30 H+ + 30 UMP + tcam  (cytosol)

266. Lysophospholipase L1 (2-acylglycerophosphoglycerol, n-C18:0) (periplasm) (rxn08815_c), EC 3.1.1.5
   H+ + ocdca + Glycerophosphoglycerol → H2O + 1-Acyl-sn-glycero-3-phosphoglycerol octadecanoyl  (cytosol)

267. Phospholipase A2 (phosphatidylglycerol, n-C18:0) (periplasm) (rxn09163_c), EC 3.1.1.4
   H+ + ocdca + 1-Acyl-sn-glycero-3-phosphoglycerol octadecanoyl → H2O + Phosphatidylglycerol dioctadecanoyl  (cytosol)

268. stearoyl-cardiolipin synthase (rxn10336_c)
   2 Phosphatidylglycerol dioctadecanoyl → Glycerol + Stearoylcardiolipin (B. subtilis)  (cytosol)

269. Methyltransferase (rxn11944_c), EC 2.1.1.-
   S-Adenosyl-L-methionine + Tetrahydropteroyltri-L-glutamate → S-Adenosyl-homocysteine + H+ + 5-Methyltetrahydropteroyltri-L-glutamate  (cytosol)
   Genes: 1033837_._3_._peg_._2238

270. Cobalt-precorrin-2 C(20)-methyltransferase (rxn04046_c), EC 2.1.1.151
   S-Adenosyl-homocysteine + Cobalt-precorrin 3 → S-Adenosyl-L-methionine + 2 H+ + Cobalt-precorrin 2  (cytosol)

271. S-adenosylmethione:2-demthylmenaquinone methyltransferase (menaquinone 7) (rxn13661_c)
   S-Adenosyl-homocysteine + H+ + Menaquinone 7 → S-Adenosyl-L-methionine + 2dmmq7  (cytosol)

272. 1,4-dihydroxy-2-naphthoate octaprenyltransferase (rxn05267_c)
   NADH + CO2 + PPi + H+ + 2dmmq7 → NAD + 1-4-Dihydroxy-2-naphthoate + all-trans-Heptaprenyl diphosphate  (cytosol)

273. precorrin-6Y C5,15-methyltransferase (decarboxylating) (rxn04051_c), EC 2.1.1.132
   CO2 + 2 S-Adenosyl-homocysteine + H+ + Cobalt-precorrin 8 → 2 S-Adenosyl-L-methionine + Cobalt-precorrin 6B  (cytosol)

274. precorrin-5 C1-methyltransferase (rxn04049_c), EC 2.1.1.-
   S-Adenosyl-homocysteine + H+ + Acetaldehyde + Cobalt-precorrin 6 → H2O + S-Adenosyl-L-methionine + Cobalt-precorrin 5  (cytosol)

275. biotin-carboxyl-carrier-protein:carbon-dioxide ligase (ADP-forming) (rxn06672_c), EC 6.3.4.14
   ATP + H2CO3 + Holo-[carboxylase] ⇌ ADP + Phosphate + H+ + Carboxybiotin-carboxyl-carrier protein  (cytosol)
   Genes: 1033837_._3_._peg_._2222 and 1033837_._3_._peg_._2224

276. Acetyl-CoA:carbon-dioxide ligase (ADP-forming) (rxn06673_c), EC 6.4.1.2
   Acetyl-CoA + Carboxybiotin-carboxyl-carrier protein → Malonyl-CoA + Holo-[carboxylase]  (cytosol)
   Genes: 1033837_._3_._peg_._2225 and 1033837_._3_._peg_._2226

277. glycogen synthase (ADPGlc) (rxn08615_c), EC 2.4.1.21
   ADPglucose + glycogen(n-1) ⇌ ADP + Glycogen  (cytosol)
   Genes: 1033837_._3_._peg_._1286

278. 1,4-alpha-glucan-branching enzyme (rxn05740_c)
   Phosphate + Glycogen ⇌ Glucose-1-phosphate + glycogen(n-1)  (cytosol)
   Genes: 1033837_._3_._peg_._1285